Valine, leucine, and isoleucine metabolism in Prevotella bivia DSM 20514
Subsystem of AGORA 1.03 Prevotella bivia DSM 20514, a genome-scale metabolic model of Prevotella bivia DSM 20514. It holds 18 reactions and 2 genes.

reaction | equation | compartment | EC | gene rule | PMID
DHAD1: dihydroxy-acid dehydratase (2,3-dihydroxy-3-methylbutanoate) | (R)-2,3-Dihydroxy-3-methylbutanoate => 3-methyl-2-oxobutanoate + H2O | cytosol | 4.2.1.9 | - | -
IPPS: 2-isopropylmalate synthase | 3-methyl-2-oxobutanoate + Acetyl-CoA + H2O => 3-Carboxy-3-hydroxy-4-methylpentanoate + CoA + H+ | cytosol | 2.3.3.13 | - | -
IPPMIb: 2-isopropylmalate hydratase | 2-Isopropylmaleate + H2O <=> 3-Carboxy-3-hydroxy-4-methylpentanoate | cytosol | 4.2.1.33 | - | -
OIVD2: 2-oxoisovalerate dehydrogenase (acylating; 3-methyl-2-oxobutanoate) | 3-methyl-2-oxobutanoate + CoA + NAD+ => CO2 + isobutyryl-CoA(4-) + NADH | cytosol | 1.2.1.25 | - | -
VALTA: Valine Transaminase | 2-Oxoglutarate + L-valine <=> 3-methyl-2-oxobutanoate + L-glutamate(1-) | cytosol | 2.6.1.42, 2.6.1.6 | 868129.3.peg.814 | -
ILETA: Isoleucine Transaminase | 2-Oxoglutarate + L-isoleucine <=> 3-methyl-2-oxopentanoate + L-glutamate(1-) | cytosol | 2.6.1.42 | 868129.3.peg.814 | -
OIVD3: 2-oxoisovalerate dehydrogenase (acylating; 3-methyl-2-oxopentanoate) | 3-methyl-2-oxopentanoate + CoA + NAD+ => 2-methylbutanoyl-CoA(4-) + CO2 + NADH | cytosol | 1.2.1, 1.2.1.25 | unknown gene | -
LEUTA: Leucine Transaminase | 2-Oxoglutarate + L-leucine <=> 4-methyl-2-oxopentanoate + L-glutamate(1-) | cytosol | 2.6.1.42, 2.6.1.6, 2.6.1.67 | 868129.3.peg.814 | -
OIVD1r: 2-oxoisovalerate dehydrogenase (acylating; 4-methyl-2-oxopentaoate) | 4-methyl-2-oxopentanoate + CoA + NAD+ <=> CO2 + Isovaleryl-CoA + NADH | cytosol | 1.2.1, 1.2.1.25 | unknown gene | -
IPMDr: 3-isopropylmalate dehydrogenase (EC 1.1.1.85) | 3-Carboxy-2-hydroxy-4-methylpentanoate + NAD+ <=> 3-Carboxy-4-methyl-2-oxopentanoate + H+ + NADH | cytosol | - | - | -
OMCDC: 2-Oxo-4-methyl-3-carboxypentanoate decarboxylation | 3-Carboxy-4-methyl-2-oxopentanoate + H+ => 4-methyl-2-oxopentanoate + CO2 | cytosol | 1.1.1.85 | - | -
IPPMIa: 3-isopropylmalate dehydratase | 3-Carboxy-2-hydroxy-4-methylpentanoate <=> 2-Isopropylmaleate + H2O | cytosol | 4.2.1.33 | - | -
KARA1: ketol-acid reductoisomerase (2,3-dihydroxy-3-methylbutanoate) | (R)-2,3-Dihydroxy-3-methylbutanoate + NADP+ <=> (S)-2-Acetolactate + H+ + NADPH | cytosol | 1.1.1.383, 1.1.1.86 | - | -
ACLS_b: 2-Acetolactate pyruvate-lyase (carboxylating) | (S)-2-Acetolactate + Thiamine diphosphate <=> Hydroxy ethyl Thiamin diphosphate + pyruvate | cytosol | 2.2.1.6 | - | -
ACLS_a: pyruvatethiamin diphosphate acetaldehydetransferase | H+ + pyruvate + Thiamine diphosphate => CO2 + Hydroxy ethyl Thiamin diphosphate | cytosol | - | - | -
KARA2: ketol-acid reductoisomerase (2-Acetolactate) | (S)-2-Aceto-2-hydroxybutanoate + H+ + NADPH <=> (R)-2,3-Dihydroxy-3-methylpentanoate + NADP+ | cytosol | 1.1.1.86 | - | -
DHAD2: Dihydroxy-acid dehydratase (2,3-dihydroxy-3-methylpentanoate) | (R)-2,3-Dihydroxy-3-methylpentanoate => 3-methyl-2-oxopentanoate + H2O | cytosol | 4.2.1.9 | - | -
MMCD: Methylmalonyl Coenzyme A Decarboxylase | H+ + (S)-methylmalonyl-CoA(5-) => CO2 + Propanoyl-CoA | cytosol | 4.1.1.41, 4.1.1.9 | g.27853.CDS.466 | -

Genes: 868129.3.peg.814, g.27853.CDS.466